KBase model GCF_000473995.1: Glutathione metabolism
Organism: Clostridium saccharobutylicum DSM 13864
3 reactions and 7 genes.
The model file names no subsystems; reactions are grouped by the subsystem or pathway that their identifiers have in BiGG, VMH, KEGG or MetaCyc, so a group may be only a fragment of its pathway.

reaction | equation | compartment | EC | gene rule | PMID
L-cysteinylglycine dipeptidase | H2O + Cys-Gly ⇌ Glycine + L-Cysteine | cytosol | 3.4.11.1, 3.4.11.2, 3.4.11.23 | (map and CLSA_RS14585 and CLSA_RS08595) or CLSA_RS00510 or CLSA_RS02970 or iadA | -
gamma-L-Glutamyl-L-cysteine:glycine ligase (ADP-forming) | ATP + Glycine + gamma-Glutamylcysteine → ADP + Phosphate + GSH + H+ | cytosol | 6.3.2.3 | gshAB | -
L-Glutamate:L-cysteine gamma-ligase (ADP-forming) | ATP + L-Glutamate + L-Cysteine → ADP + Phosphate + H+ + gamma-Glutamylcysteine | cytosol | 6.3.2.2 | gshAB | -

Genes: gshAB, map, CLSA_RS14585, CLSA_RS08595, CLSA_RS00510, CLSA_RS02970, iadA